Other Amino Acid Metabolism in an organism or community that the file does not name
Subsystem of bin_19 (hariszaf/microbetag), a genome-scale metabolic model of an organism or community that the file does not name. It holds 4 reactions and 6 genes.
The model file names no subsystems; reactions are grouped by the subsystem or pathway that their identifiers have in BiGG, VMH, KEGG or MetaCyc, so a group may be only a fragment of its pathway.

- Acetamide + H2O -> Acetate + Ammonium in the cytosol. Amidase (EC 3.5.1.4), encoded by bin_19_peg_3486.
- Choline + NAD+ -> Betaine aldehyde + H+ + NADH in the cytosol. Choline dehydrogenase (EC 1.1.1.1), encoded by bin_19_peg_1971 or bin_19_peg_3261.
- D-Alanine + H2O + O2 -> Hydrogen peroxide + Ammonium + Pyruvate in the cytosol. D amino acid oxidase (EC 1.4.3.19, 1.4.3.3), encoded by bin_19_peg_1953.
- L-Alanine + Reduced glutathione -> Cys Gly + 5 L Glutamyl L alanine in the cytosol. G glutamyltransferase (EC 2.3.2.2), encoded by bin_19_peg_2114 or bin_19_peg_384.

Genes: bin_19_peg_3486, bin_19_peg_1971, bin_19_peg_3261, bin_19_peg_1953, bin_19_peg_2114, bin_19_peg_384